One subsystem of Path2Models BMID000000140290, a genome-scale metabolic model of Zobellia galactanivorans (strain DSM 12802 / CIP 106680 / NCIMB 13871 / Dsij): 1 reaction and 1 gene.
The model assigns no subsystems; reactions are grouped by the KEGG pathway of their KEGG reaction, so a group may be only a fragment of its pathway. Arrows are two-way because the pipeline did not curate directions.

reaction | equation | compartment | EC | gene rule | PMID
Chloroacetic acid halidohydrolase | H(+) + glycolate + Cl(-) <-> chloroacetate + H2O | intracellular | 3.8.1.10, 3.8.1.2, 3.8.1.3, 3.8.1.9 | zobellia_4183 | -

Subsystem: Chlorocyclohexane and chlorobenzene degradation